Purine catabolism in Veillonella sp oral taxon 158 str F0412
Subsystem of AGORA2 Veillonella sp oral taxon 158 str F0412, a genome-scale metabolic model of Veillonella sp oral taxon 158 str F0412, version 2.01. It holds 4 reactions and 7 genes.

1. 5aizc decarboxylase (5AIZCDC), EC 4.1.1.21
   5-amino-1-(5-phospho-D-ribosyl)imidazole-4-carboxylate + H+ -> 5-amino-1-(5-phospho-D-ribosyl)imidazole + CO2  (cytosol)
   Genes: (Veillonella_sp_oral_taxon_158_str_F0412__.RAST.CDS.660 and unknown gene) or Veillonella_sp_oral_taxon_158_str_F0412__.RAST.CDS.660
   MetaNetX MNXR81638

2. Guanine Deaminase (GUAD), EC 3.5.4.3
   Guanine + H2O + H+ -> Ammonium + Xanthine  (cytosol)
   Genes: Veillonella_sp_oral_taxon_158_str_F0412__.RAST.CDS.88
   Rhea 14668; KEGG R01676; MetaNetX MNXR100464

3. xanthine phosphoribosyltransferase (XPPT), EC 2.4.2.22, 2.4.2.8
   5-Phospho-alpha-D-ribose 1-diphosphate + Xanthine -> Diphosphate + Xanthosine 5-phosphate  (cytosol)
   Genes: Veillonella_sp_oral_taxon_158_str_F0412__.RAST.CDS.97 or Veillonella_sp_oral_taxon_158_str_F0412__.RAST.CDS.663
   KEGG R02142; MetaNetX MNXR105243

4. Xanthine:NAD+ Oxidoreductase (r0502), EC 1.17.1.4
   H2O + NAD+ + Xanthine -> H+ + NADH + Urate  (cytosol)
   Genes: Veillonella_sp_oral_taxon_158_str_F0412__.RAST.CDS.1595 and (Veillonella_sp_oral_taxon_158_str_F0412__.RAST.CDS.1595 or Veillonella_sp_oral_taxon_158_str_F0412__.RAST.CDS.734) and Veillonella_sp_oral_taxon_158_str_F0412__.RAST.CDS.735
   MetaNetX MNXR5348

Genes: Veillonella_sp_oral_taxon_158_str_F0412__.RAST.CDS.660, Veillonella_sp_oral_taxon_158_str_F0412__.RAST.CDS.88, Veillonella_sp_oral_taxon_158_str_F0412__.RAST.CDS.97, Veillonella_sp_oral_taxon_158_str_F0412__.RAST.CDS.663, Veillonella_sp_oral_taxon_158_str_F0412__.RAST.CDS.1595, Veillonella_sp_oral_taxon_158_str_F0412__.RAST.CDS.734, Veillonella_sp_oral_taxon_158_str_F0412__.RAST.CDS.735